# Pentose and glucuronate interconversions - Xanthomonas citri pv. citri UI7
KEGG pathway xcu00040
Organism: Xanthomonas citri pv. citri UI7 (Prokaryotes > Bacteria > other Gammaproteobacteria > Xanthomonas)
Genes are placed on KEGG's reference pathway by orthology. The organism may not use every step.
Class: Metabolism > Carbohydrate metabolism

[Glucuronate degradation, glucuronate => pyruvate + glyceraldehyde-3P (module M00061, complete in this genome)]
1) D-Glucuronate <=> D-Fructuronate (R01482, EC 5.3.1.12). Catalysed by glucuronate isomerase: J159_04381.
2) D-Fructuronate <=> D-Mannonate. D-Mannonate + NAD+ <=> D-Fructuronate + NADH + H+ (R02454, EC 1.1.1.57). Catalysed by fructuronate reductase: J159_04364.
3) D-Mannonate <=> 2-Dehydro-3-deoxy-D-gluconate. D-Mannonate <=> 2-Dehydro-3-deoxy-D-gluconate + H2O (R05606, EC 4.2.1.8). Catalysed by mannonate dehydratase: J159_04361.
4) 2-Dehydro-3-deoxy-D-gluconate <=> 2-Dehydro-3-deoxy-6-phospho-D-gluconate. ATP + 2-Dehydro-3-deoxy-D-gluconate <=> ADP + 2-Dehydro-3-deoxy-6-phospho-D-gluconate (R01541, EC 2.7.1.45). Catalysed by 2-dehydro-3-deoxygluconokinase: J159_00256.
5) 2-Dehydro-3-deoxy-6-phospho-D-gluconate <=> Pyruvate + D-Glyceraldehyde 3-phosphate. 2-Dehydro-3-deoxy-6-phospho-D-gluconate <=> D-Glyceraldehyde 3-phosphate + Pyruvate (R05605, EC 4.1.2.14). Catalysed by 2-dehydro-3-deoxyphosphogluconate aldolase / (4S)-4-hydroxy-2-oxoglutarate aldolase: J159_02214.

[Further reactions]
  UDP-glucose <=> UDP-glucuronate. UDP-glucose + H2O + 2 NAD+ <=> UDP-glucuronate + 2 NADH + 2 H+ (R00286, EC 1.1.1.22). Catalysed by UDPglucose 6-dehydrogenase: J159_03738, J159_01700.
  D-Xylulose <=> D-Xylulose 5-phosphate. ATP + D-Xylulose <=> ADP + D-Xylulose 5-phosphate (R01639, EC 2.7.1.17). Catalysed by xylulokinase: J159_04375, J159_01918.
  Pectate => Digalacturonate. Pectate + H2O <=> Digalacturonate + Pectate (R02360, EC 3.2.1.15). Catalysed by polygalacturonase: J159_00779, J159_02534.
  D-Glucose 1-phosphate => UDP-glucose. UTP + D-Glucose 1-phosphate <=> Diphosphate + UDP-glucose (R00289, EC 2.7.7.9). Catalysed by UTP--glucose-1-phosphate uridylyltransferase: J159_02452.
  D-Galacturonate <=> D-Tagaturonate (R01983, EC 5.3.1.12). Catalysed by glucuronate isomerase: J159_04381.
  2,5-Dioxopentanoate => 2-Oxoglutarate. 2,5-Dioxopentanoate + NADP+ + H2O <=> 2-Oxoglutarate + NADPH + H+ (R00264, EC 1.2.1.26). Catalysed by 2,5-dioxopentanoate dehydrogenase: J159_02711.
  D-Xylose <=> D-Xylulose (R01432, EC 5.3.1.5). Catalysed by xylose isomerase: J159_04357, J159_01919.
  Pectate => D-Galacturonate. Pectate + H2O <=> D-Galacturonate + Pectate (R01982, EC 3.2.1.15). Catalysed by polygalacturonase: J159_00779, J159_02534.
  Pectate => 4-(4-Deoxy-alpha-D-gluc-4-enuronosyl)-D-galacturonate. Pectate <=> 4-(4-Deoxy-alpha-D-gluc-4-enuronosyl)-D-galacturonate + Pectate (R02361, EC 4.2.2.2). Catalysed by pectate lyase: J159_03719, J159_03146, J159_02532.
  5-Dehydro-4-deoxy-D-glucuronate <=> (4S)-4,6-Dihydroxy-2,5-dioxohexanoate (R04383, EC 5.3.1.17). Catalysed by 4-deoxy-L-threo-5-hexosulose-uronate ketol-isomerase: J159_00282.
  2-Dehydro-3-deoxy-D-gluconate <=> (4S)-4,6-Dihydroxy-2,5-dioxohexanoate. 2-Dehydro-3-deoxy-D-gluconate + NAD+ <=> (4S)-4,6-Dihydroxy-2,5-dioxohexanoate + NADH + H+ (R01542, EC 1.1.1.127). Catalysed by 2-dehydro-3-deoxy-D-gluconate 5-dehydrogenase: J159_00283.
  D-Ribulose 5-phosphate <=> D-Xylulose 5-phosphate (R01529, EC 5.1.3.1). Catalysed by ribulose-phosphate 3-epimerase: J159_00593.
  D-Ribulose 1-phosphate <=> Glycerone phosphate + Glycolaldehyde (R12696, EC 4.1.2.17). Catalysed by L-fuculose-phosphate aldolase: J159_04374.

[Modules complete in this genome]
  Glucuronate degradation, glucuronate => pyruvate + glyceraldehyde-3P (M00061)
